SRR9220324.asm1 (Gibbons-Lab/2021_microbiome_course_data): Anaplerotic Reactions
Organism: an organism or community that the file does not name
3 reactions and 4 genes.
The model file names no subsystems; reactions are grouped by the subsystem or pathway that their identifiers have in BiGG, VMH, KEGG or MetaCyc, so a group may be only a fragment of its pathway.

- H2O + Diphosphate -> H+ + 2 Phosphate in the cytosol. Inorganic diphosphatase (EC 3.6.1.1), encoded by k141_174_66 or k141_240_199 or k141_263_153.
- H2O + Inorganic triphosphate -> H+ + Phosphate + Diphosphate in the cytosol. Inorganic triphosphatase (EC 3.6.1.25), encoded by k141_240_199.
- CO2 + H2O + Phosphoenolpyruvate -> H+ + Oxaloacetate + Phosphate in the cytosol. Phosphoenolpyruvate carboxylase (EC 4.1.1.31), encoded by k141_245_47.